One subsystem of AGORA 1.03 Streptococcus equinus ATCC 9812, a genome-scale metabolic model of Streptococcus equinus ATCC 9812: 4 reactions and 1 gene.

1. Glycochenodeoxycholate hydrolysis by bile salt hydrolase (EC 3.5.1.24)
   glycochenodeoxycholate + Water → chenodeoxycholate + Glycine + proton  (extracellular space)
   Genes: 525379.3.peg.1173

2. Glycocholate hydrolysis by bile salt hydrolase (EC 3.5.1.24)
   glycocholate + Water → Cholate + Glycine + proton  (extracellular space)
   Genes: 525379.3.peg.1173

3. Taurochenodeoxycholate hydrolysis by bile salt hydrolase (EC 3.5.1.24, EC 3.5.1.74)
   Water + taurochenodeoxycholate → chenodeoxycholate + proton + Taurine  (extracellular space)
   Genes: 525379.3.peg.1173

4. Taurocholate hydrolysis by bile salt hydrolase (EC 3.5.1.24)
   Water + taurocholate → Cholate + proton + Taurine  (extracellular space)
   Genes: 525379.3.peg.1173

Subsystem: Bile acid metabolism